Pathway: Riboflavin metabolism - Clostridioides difficile 630Derm
KEGG pathway pdf00740
Organism: Clostridioides difficile 630Derm (Prokaryotes > Bacteria > Clostridia > Clostridioides)
Derived from the reference map by orthology, which does not show that the pathway is active here.
Class: Metabolism > Metabolism of cofactors and vitamins

[Riboflavin biosynthesis, plants and bacteria, GTP => riboflavin/FMN/FAD (module M00125, partly present)]
(1) GTP => 2,5-Diamino-6-(5-phospho-D-ribosylamino)pyrimidin-4(3H)-one. GTP + 4 H2O <=> Formate + 2,5-Diamino-6-(5-phospho-D-ribosylamino)pyrimidin-4(3H)-one + 2 Orthophosphate (R00425, EC 3.5.4.25). Catalysed by 3,4-dihydroxy 2-butanone 4-phosphate synthase / GTP cyclohydrolase II: ribBA (CD630DERM_16980).
(2) 2,5-Diamino-6-(5-phospho-D-ribosylamino)pyrimidin-4(3H)-one => 5-Amino-6-(5'-phosphoribosylamino)uracil. 2,5-Diamino-6-(5-phospho-D-ribosylamino)pyrimidin-4(3H)-one + H2O <=> 5-Amino-6-(5'-phosphoribosylamino)uracil + Ammonia (R03459, EC 3.5.4.26). Catalysed by diaminohydroxyphosphoribosylaminopyrimidine deaminase / 5-amino-6-(5-phosphoribosylamino)uracil reductase: ribD (CD630DERM_17000).
(3) 5-Amino-6-(5'-phosphoribosylamino)uracil => 5-Amino-6-(5'-phospho-D-ribitylamino)uracil. 5-Amino-6-(5'-phospho-D-ribitylamino)uracil + NADP+ <=> 5-Amino-6-(5'-phosphoribosylamino)uracil + NADPH + H+ (R03458, EC 1.1.1.193). Catalysed by diaminohydroxyphosphoribosylaminopyrimidine deaminase / 5-amino-6-(5-phosphoribosylamino)uracil reductase: ribD.
(4) 5-Amino-6-(5'-phospho-D-ribitylamino)uracil => 5-Amino-6-(1-D-ribitylamino)uracil. Reaction R07280. No gene is listed for this step.
(5) New starting compound: D-Ribulose 5-phosphate => L-3,4-Dihydroxybutan-2-one 4-phosphate. D-Ribulose 5-phosphate <=> L-3,4-Dihydroxybutan-2-one 4-phosphate + Formate (R07281, EC 4.1.99.12). Catalysed by 3,4-dihydroxy 2-butanone 4-phosphate synthase / GTP cyclohydrolase II: ribBA.
(6) 5-Amino-6-(1-D-ribitylamino)uracil + L-3,4-Dihydroxybutan-2-one 4-phosphate => 6,7-Dimethyl-8-(D-ribityl)lumazine. 5-Amino-6-(1-D-ribitylamino)uracil + L-3,4-Dihydroxybutan-2-one 4-phosphate <=> 6,7-Dimethyl-8-(D-ribityl)lumazine + 2 H2O + Orthophosphate (R04457, EC 2.5.1.78). Catalysed by 6,7-dimethyl-8-ribityllumazine synthase: ribH (CD630DERM_16970).
(7) 6,7-Dimethyl-8-(D-ribityl)lumazine => Riboflavin. 2 6,7-Dimethyl-8-(D-ribityl)lumazine <=> Riboflavin + 5-Amino-6-(1-D-ribitylamino)uracil (R00066, EC 2.5.1.9). Catalysed by riboflavin synthase: ribE (CD630DERM_16990).
(8) Riboflavin => FMN. ATP + Riboflavin <=> ADP + FMN (R00549, EC 2.7.1.26). Catalysed by riboflavin kinase / FMN adenylyltransferase: ribC (CD630DERM_13150).
(9) FMN => FAD. ATP + FMN <=> Diphosphate + FAD (R00161, EC 2.7.7.2). Catalysed by riboflavin kinase / FMN adenylyltransferase: ribC.

[Further reactions]
* Dimethylallyl diphosphate => Dimethylallyl phosphate. Dimethylallyl diphosphate + H2O <=> Dimethylallyl phosphate + Orthophosphate (R12896, EC 3.6.1.-). Catalysed by ADP-ribose diphosphatase: CD630DERM_17650, nudF (CD630DERM_12200).
* Prenol => Dimethylallyl phosphate. Prenol + ATP <=> Dimethylallyl phosphate + ADP (R12897, EC 2.7.1.-). Catalysed by hydroxyethylthiazole kinase: thiM (CD630DERM_16000).

[Compounds on the reference map, across all species]
FAD; GTP; FMN; D-Ribulose 5-phosphate; Dimethylallyl diphosphate; Riboflavin; Ribitol; Reduced riboflavin; 5-Amino-6-(5'-phosphoribosylamino)uracil; 2,5-Diamino-6-(5-phospho-D-ribosylamino)pyrimidin-4(3H)-one; FADH2; Prenol; Lumichrome; Reduced FMN; Dimethylbenzimidazole; 6,7-Dimethyl-8-(D-ribityl)lumazine; 5-Amino-6-(5'-phospho-D-ribitylamino)uracil; 5-Amino-6-(1-D-ribitylamino)uracil; 7-Hydroxy-6-methyl-8-ribityllumazine; L-3,4-Dihydroxybutan-2-one 4-phosphate; 2-Amino-5-formylamino-6-(5-phospho-D-ribosylamino)pyrimidin-4(3H)-one; 2,5-Diamino-6-(5-phospho-D-ribitylamino)pyrimidin-4(3H)-one; Dimethylallyl phosphate; Prenylated FMNH2

[Related pathways]
* Pentose phosphate pathway; Pentose and glucuronate interconversions; Purine metabolism; Porphyrin metabolism; Terpenoid backbone biosynthesis
